Valine, Leucine, and Isoleucine Metabolism in an organism or community that the file does not name
Subsystem of 161 (SBRG/bigg_models), a genome-scale metabolic model of an organism or community that the file does not name. It holds 16 reactions and 15 genes.

reaction | equation | compartment | EC | gene rule | PMID
DHAD1: Dihydroxy-acid dehydratase (2,3-dihydroxy-3-methylbutanoate) | (R)-2,3-Dihydroxy-3-methylbutanoate -> 3-Methyl-2-oxobutanoate + H2O | cytosol | 4.2.1.9 | SDY_3977 | -
IPPS: 2-isopropylmalate synthase | 3-Methyl-2-oxobutanoate + Acetyl-CoA + H2O -> H+ + 3-Carboxy-3-hydroxy-4-methylpentanoate + CoA | cytosol | 2.3.3.13 | SDY_0101 | -
IPPMIb: 2-isopropylmalate hydratase | 2-Isopropylmaleate + H2O <-> 3-Carboxy-3-hydroxy-4-methylpentanoate | cytosol | 4.2.1.33 | SDY_0098 and SDY_0099 | -
VALTA: Valine transaminase | 2-Oxoglutarate + L-Valine <-> 3-Methyl-2-oxobutanoate + L-Glutamate | cytosol | 2.6.1.42, 2.6.1.6 | SDY_3978 | -
VPAMTr: Valine-pyruvate aminotransferase | L-Alanine + 3-Methyl-2-oxobutanoate <-> Pyruvate + L-Valine | cytosol | 2.6.1.66 | SDY_3707 | -
ACHBS: 2-aceto-2-hydroxybutanoate synthase | H+ + Pyruvate + 2-Oxobutanoate -> CO2 + (S)-2-Aceto-2-hydroxybutanoate | cytosol | 2.2.1.6 | (SDY_4154 and SDY_4155) or (SDY_0107 and SDY_0108) | -
KARA2: Ketol-acid reductoisomerase (2-Acetolactate) | H+ + NADPH + (S)-2-Aceto-2-hydroxybutanoate <-> (R)-2,3-Dihydroxy-3-methylpentanoate + NADP+ | cytosol | 1.1.1.86 | SDY_3974 | -
DHAD2: Dihydroxy-acid dehydratase (2,3-dihydroxy-3-methylpentanoate) | (R)-2,3-Dihydroxy-3-methylpentanoate -> H2O + (S)-3-Methyl-2-oxopentanoate | cytosol | 4.2.1.9 | SDY_3977 | -
ILETA: Isoleucine transaminase | L-Isoleucine + 2-Oxoglutarate <-> L-Glutamate + (S)-3-Methyl-2-oxopentanoate | cytosol | 2.6.1.42 | SDY_3978 | -
LEUTAi: Leucine transaminase (irreversible) | L-Glutamate + 4-Methyl-2-oxopentanoate -> 2-Oxoglutarate + L-Leucine | cytosol | 2.6.1.42, 2.6.1.6, 2.6.1.67 | SDY_3978 or SDY_4520 | -
ACLS: Acetolactate synthase | 2 Pyruvate + H+ -> (S)-2-Acetolactate + CO2 | cytosol | 2.2.1.6 | (SDY_4154 and SDY_4155) or (SDY_0107 and SDY_0108) | -
KARA1: Ketol-acid reductoisomerase (2,3-dihydroxy-3-methylbutanoate) | NADP+ + (R)-2,3-Dihydroxy-3-methylbutanoate <-> H+ + (S)-2-Acetolactate + NADPH | cytosol | 1.1.1.383, 1.1.1.86 | SDY_3974 | -
IPMD: 3-isopropylmalate dehydrogenase | 3-Carboxy-2-hydroxy-4-methylpentanoate + NAD+ -> H+ + NADH + 3-Carboxy-4-methyl-2-oxopentanoate | cytosol | 1.1.1.85 | SDY_0100 | -
OMCDC: 2-Oxo-4-methyl-3-carboxypentanoate decarboxylation | H+ + 3-Carboxy-4-methyl-2-oxopentanoate -> 4-Methyl-2-oxopentanoate + CO2 | cytosol | 1.1.1.85 | none (spontaneous) | -
IPPMIa: 3-isopropylmalate dehydratase | 3-Carboxy-2-hydroxy-4-methylpentanoate <-> 2-Isopropylmaleate + H2O | cytosol | 4.2.1.33 | SDY_0098 and SDY_0099 | -
THRD_L: L-threonine deaminase | L-Threonine -> Ammonium + 2-Oxobutanoate | cytosol | 4.3.1.19 | SDY_3309 or SDY_3976 | -

Genes: SDY_4154, SDY_4155, SDY_0107, SDY_0108, SDY_3977, SDY_3978, SDY_0100, SDY_0098, SDY_0099, SDY_0101, SDY_3974, SDY_4520, SDY_3309, SDY_3976, SDY_3707